EMBL GEMs Leuconostoc mesenteroides subsp mesenteroides ATCC 8293: Folate Metabolism
Organism: Leuconostoc mesenteroides subsp mesenteroides ATCC 8293
10 reactions and 7 genes.
The model file names no subsystems; reactions are grouped by the subsystem or pathway that their identifiers have in BiGG, VMH, KEGG or MetaCyc, so a group may be only a fragment of its pathway.

reaction | equation | compartment | EC | gene rule | PMID
DHFOR2: Dihydrofolate reductase | 7,8-Dihydrofolate + NADP+ <=> NADPH + Folate | cytosol | - | WP_011679544.1 | -
FTHFLi: Formate-tetrahydrofolate ligase | ATP + Formate + 5,6,7,8-Tetrahydrofolate => 10-Formyltetrahydrofolate + ADP + Phosphate | cytosol | 6.3.4.3 | WP_004164635.1 or WP_011679497.1 | -
MTHFC: Methenyltetrahydrofolate cyclohydrolase | H2O + 5,10-Methenyltetrahydrofolate <=> 10-Formyltetrahydrofolate + H+ | cytosol | 3.5.4.9 | WP_004164635.1 or WP_011679497.1 | -
GCALDD: Glycolaldehyde dehydrogenase | Glycolaldehyde + H2O + NAD+ => Glycolate + 2 H+ + NADH | cytosol | 1.2.1.21 | - | -
MTHFD: Methylenetetrahydrofolate dehydrogenase (NADP) | 5,10-Methylenetetrahydrofolate + NADP+ <=> 5,10-Methenyltetrahydrofolate + NADPH | cytosol | 1.5.1.5 | WP_004164635.1 | -
THFAT: Tetrahydrofolate aminomethyltransferase | H2O + 5,10-Methenyltetrahydrofolate => 5-Formyltetrahydrofolate + H+ | cytosol | 2.1.2.10 | WP_011679566.1 | -
FOMETRi: Aminomethyltransferase | 5-Formyltetrahydrofolate + H+ => H2O + 5,10-Methenyltetrahydrofolate | cytosol | 2.1.2.10 | WP_010277786.1 or WP_011679567.1 | -
FTHFCL: 5 formethyltetrahydrofolate cyclo ligase | 5-Formyltetrahydrofolate + ATP => ADP + 5,10-Methenyltetrahydrofolate + Phosphate | cytosol | 6.3.3.2 | WP_011679567.1 | -
MTHFR2: 5,10-methylenetetrahydrofolate reductase (NADH) | 2 H+ + 5,10-Methylenetetrahydrofolate + NADH => 5-Methyltetrahydrofolate + NAD+ | cytosol | 1.5.1.20 | WP_002815819.1 | -
MTHFR2_1: 5,10-methylenetetrahydrofolate reductase (NADH) | H+ + 5,10-Methylenetetrahydrofolate + NADH => 5-Methyltetrahydrofolate + NAD+ | cytosol | 1.5.1.20 | WP_002815819.1 | -